# De Novo Triacylglycerol Biosynthesis TG(i-21:0/17:0/i-15:0) (SMP0107663, PW108704)

Organism: Rattus norvegicus
Category: Metabolic

## Description
A triglyceride (TG, triacylglycerol, TAG, or triacylglyceride) is an ester derived from glycerol and three fatty acids. Triglycerides are the main constituents of body fat in humans and other animals, as well as vegetable fat. They are also present in the blood to enable the bidirectional transference of adipose fat and blood glucose from the liver, and are a major component of human skin oils (Wikipedia). De novo biosynthesis of triglycerides is also known as the phosphatidic acid pathway, and it is mainly associated with the liver and adipose tissue. All membrane-localized enzymes are coloured dark green in the image. First, dihydroxyacetone phosphate (or glycerone phosphate) from glycolysis is used by the cytosolic enzyme glycerol-3-phosphate dehydrogenase [NAD(+)] to synthesize sn-glycerol 3-phosphate. Second, the mitochondrial outer membrane enzyme glycerol-3-phosphate acyltransferase esterifies an acyl-group to the sn-1 position of sn-glycerol 3-phosphate to form 1-acyl-sn-glycerol 3-phosphate (lysophosphatidic acid or LPA). The next three steps are localized to the endoplasmic reticulum membrane. The enzyme 1-acyl-sn-glycerol-3-phosphate acyltransferase converts LPA into phosphatidic acid (1,2-diacyl-sn-glycerol 3-phosphate) by esterifying an acyl-group to the sn-2 position of the glycerol backbone. Next, magnesium-dependent phosphatidate phosphatase catalyzes the conversion of phosphatidic acid into diacylglycerol. Last, the enzyme diacylglycerol O-acyltransferase synthesizes triacylglycerol from diacylglycerol and a fatty acyl-CoA.

## Steps
1. NADH + Dihydroxyacetone phosphate + Hydrogen Ion => NAD + Glycerol 3-phosphate; catalysed by Glycerol-3-phosphate dehydrogenase [NAD(+)], cytoplasmic (Gpd1l)
2. Isoheneicosanoyl-CoA + Glycerol 3-phosphate => Coenzyme A + LPA(i-21:0/0:0); catalysed by Glycerol-3-phosphate acyltransferase 2, mitochondrial (Gpat2)
3. Transport: LPA(i-21:0/0:0) [Mitochondrial Outer Membrane] => LPA(i-21:0/0:0) [Endoplasmic Reticulum Membrane]
4. Heptadecanoyl-CoA + LPA(i-21:0/0:0) => Coenzyme A + PA(i-21:0/17:0); catalysed by 1-acylglycerol-3-phosphate O-acyltransferase 1
5. Water + PA(i-21:0/17:0) => DG(i-21:0/17:0/0:0) + Phosphate; catalysed by Lipin 2
6. DG(i-21:0/17:0/0:0) + Isopentadecanoyl-CoA => Coenzyme A + TG(i-21:0/17:0/i-15:0); catalysed by Diacylglycerol O-acyltransferase (Dgat1)

## Linked pathways
Glycolysis via Dihydroxyacetone phosphate

## Proteins
Glycerol-3-phosphate dehydrogenase [NAD(+)] (Gpd1l, D3ZAP9); Glycerol-3-phosphate acyltransferase 2, mitochondrial (Gpat2, D3ZI76); 1-acylglycerol-3-phosphate O-acyltransferase 1; Lipin 2; Diacylglycerol O-acyltransferase 1 (Dgat1, Q9ERM3)

## Metabolites
Coenzyme A; DG(i-21:0/17:0/0:0); Dihydroxyacetone phosphate; Glycerol 3-phosphate; Heptadecanoyl-CoA; Hydrogen Ion; Isoheneicosanoyl-CoA; Isopentadecanoyl-CoA; LPA(i-21:0/0:0); NAD; NADH; PA(i-21:0/17:0); Phosphate; TG(i-21:0/17:0/i-15:0); Water